One subsystem of EMBL GEMs Acaryochloris marina MBIC11017, a genome-scale metabolic model of Acaryochloris marina MBIC11017: 23 reactions and 25 genes.
The model file names no subsystems; reactions are grouped by the subsystem or pathway that their identifiers have in BiGG, VMH, KEGG or MetaCyc, so a group may be only a fragment of its pathway.

- L-Aspartate + GTP + IMP => N6-(1,2-Dicarboxyethyl)-AMP + GDP + 2 H+ + Phosphate in the cytosol. Adenylosuccinate synthase (EC 6.3.4.4), encoded by WP_012165584.1.
- N6-(1,2-Dicarboxyethyl)-AMP <=> AMP + Fumarate in the cytosol. Adenylsuccinate lyase (EC 4.3.2.2), encoded by WP_012165388.1.
- (S)-2-[5-Amino-1-(5-phospho-D-ribosyl)imidazole-4-carboxamido]succinate <=> 5-Amino-1-(5-Phospho-D-ribosyl)imidazole-4-carboxamide + Fumarate in the cytosol. Adenylosuccinate lyase (EC 4.3.2.2), encoded by WP_012165388.1.
- 10-Formyltetrahydrofolate + 5-Amino-1-(5-Phospho-D-ribosyl)imidazole-4-carboxamide <=> 5-Formamido-1-(5-phospho-D-ribosyl)imidazole-4-carboxamide + 5,6,7,8-Tetrahydrofolate in the cytosol. Phosphoribosylaminoimidazolecarboxamide formyltransferase (EC 2.1.2.3), encoded by WP_012165938.1.
- H2O + IMP <=> 5-Formamido-1-(5-phospho-D-ribosyl)imidazole-4-carboxamide in the cytosol. IMP cyclohydrolase (EC 3.5.4.10), encoded by WP_012165938.1.
- 10-Formyltetrahydrofolate + N1-(5-Phospho-D-ribosyl)glycinamide <=> N2-Formyl-N1-(5-phospho-D-ribosyl)glycinamide + H+ + 5,6,7,8-Tetrahydrofolate in the cytosol. Phosphoribosylglycinamide formyltransferase (EC 2.1.2.2), encoded by WP_012164662.1.
- ATP + N2-Formyl-N1-(5-phospho-D-ribosyl)glycinamide + L-Glutamine + H2O => ADP + 2-(Formamido)-N1-(5-phospho-D-ribosyl)acetamidine + L-Glutamate + H+ + Phosphate in the cytosol. Phosphoribosylformylglycinamidine synthase (EC 6.3.5.3), encoded by WP_012161993.1 or WP_012163073.1.
- ATP + 2-(Formamido)-N1-(5-phospho-D-ribosyl)acetamidine => ADP + 5-amino-1-(5-phospho-D-ribosyl)imidazole + 2 H+ + Phosphate in the cytosol. Phosphoribosylaminoimidazole synthase (EC 6.3.3.1), encoded by WP_012161094.1.
- 5-amino-1-(5-phospho-D-ribosyl)imidazole + ATP + Bicarbonate => 5-phosphoribosyl-5-carboxyaminoimidazole + ADP + H+ + Phosphate in the cytosol. Phosphoribosylaminoimidazole carboxylase (EC 6.3.4.18), encoded by WP_012164655.1.
- 5-amino-1-(5-phospho-D-ribosyl)imidazole-4-carboxylate <=> 5-phosphoribosyl-5-carboxyaminoimidazole in the cytosol. Phosphoribosylaminoimidazole carboxylase (mutase rxn) (EC 5.4.99.18), encoded by WP_012164655.1.
- L-Aspartate + Carbamoyl phosphate => N-Carbamoyl-L-aspartate + H+ + Phosphate in the cytosol. Aspartate carbamoyltransferase (EC 2.1.3.2), encoded by WP_012162405.1.
- (S)-Dihydroorotate + H2O <=> N-Carbamoyl-L-aspartate + H+ in the cytosol. Dihydroorotase (EC 3.5.2.3), encoded by WP_012163965.1 or WP_012165814.1 or WP_012167052.1.
- ATP + L-Glutamine + H2O + UTP => ADP + CTP + L-Glutamate + 2 H+ + Phosphate in the cytosol. CTP synthase (glutamine) (EC 6.3.4.2), encoded by WP_012163348.1.
- (S)-Dihydroorotate + O2 => Hydrogen peroxide + Orotate in the cytosol. Dihydoorotic acid dehydrogenase  irreversible (EC 1.3.99.11), encoded by WP_012162181.1.
- Orotidine 5'-phosphate + Diphosphate <=> Orotate + 5-Phospho-alpha-D-ribose 1-diphosphate in the cytosol. Orotate phosphoribosyltransferase (EC 2.4.2.10), encoded by WP_041658699.1.
- L-Glutamine + H2O + 5-Phospho-alpha-D-ribose 1-diphosphate => L-Glutamate + Diphosphate + 5-Phospho-beta-D-ribosylamine in the cytosol. Glutamine phosphoribosyldiphosphate amidotransferase (EC 2.4.2.14), encoded by WP_012163074.1.
- ATP + Glycine + 5-Phospho-beta-D-ribosylamine <=> ADP + N1-(5-Phospho-D-ribosyl)glycinamide + H+ + Phosphate in the cytosol. Phosphoribosylglycinamide synthase (EC 6.3.4.13), encoded by WP_012162664.1.
- ATP + Formate + N1-(5-Phospho-D-ribosyl)glycinamide => ADP + N2-Formyl-N1-(5-phospho-D-ribosyl)glycinamide + H+ + Phosphate in the cytosol. GAR transformylase-T (EC 2.1.2.-), encoded by WP_012161396.1.
- H2O + IMP + Nicotinamide adenine dinucleotide => H+ + Nicotinamide adenine dinucleotide - reduced + Xanthosine 5'-phosphate in the cytosol. IMP dehydrogenase (EC 1.1.1.205), encoded by WP_010476565.1 or WP_012160720.1 or WP_012162390.1.
- ATP + Ammonium + Xanthosine 5'-phosphate => AMP + GMP + 2 H+ + Diphosphate in the cytosol. GMP synthase (EC 6.3.5.2), encoded by WP_012164727.1.
- ATP + L-Glutamine + H2O + Xanthosine 5'-phosphate => AMP + L-Glutamate + GMP + 2 H+ + Diphosphate in the cytosol. GMP synthase (EC 6.3.5.2), encoded by WP_012161598.1 or WP_012164727.1.
- H+ + Orotidine 5'-phosphate => CO2 + UMP in the cytosol. Orotidine-5'-phosphate decarboxylase (EC 4.1.1.23), encoded by WP_012164671.1 or WP_041658699.1.
- 5-amino-1-(5-phospho-D-ribosyl)imidazole-4-carboxylate + L-Aspartate + ATP => (S)-2-[5-Amino-1-(5-phospho-D-ribosyl)imidazole-4-carboxamido]succinate + ADP + H+ + Phosphate in the cytosol. Phosphoribosylaminoimidazolesuccinocarboxamide synthase (EC 6.3.2.6), encoded by WP_012161237.1.

Subsystem: Purine and Pyrimidine Biosynthesis